AGORA2 Streptococcus agalactiae MRI Z1 216: Galactose metabolism
Organism: Streptococcus agalactiae MRI Z1 216
10 reactions and 13 genes.

1. 6-phospho-beta-galactosidase (6PGALSZ2i), EC 3.2.1.85
   Water + Lactose 6-phosphate <-> 6-Phospho-D-galactose + beta D-glucose  (cytosol)
   Genes: WP_000169292.1 or SAG0164_RS20370
   MetaNetX MNXR59466

2. galactose-6-phosphate isomerase (GAL6PI), EC 5.3.1.26
   6-Phospho-D-galactose <-> D-Tagatose 6-phosphate  (cytosol)
   Genes: SAG0164_RS20400 or SAG0164_RS20395
   MetaNetX MNXR55526

3. 2-dehydro-3-deoxy-6-phosphogalactonate aldolase (DDPGALA), EC 4.1.2.21
   2-Dehydro-3-deoxy-D-galactonate 6-phosphate <-> Glyceraldehyde 3-phosphate + Pyruvate  (cytosol)
   Genes: WP_000358072.1 or SAG0164_RS16780
   MetaNetX MNXR55208

4. Tagatose-bisphosphate aldolase (TGBPA), EC 4.1.2.40
   D-Tagatose 1,6-biphosphate <-> Dihydroxyacetone phosphate + Glyceraldehyde 3-phosphate  (cytosol)
   Genes: SAG0164_RS20385
   MetaNetX MNXR51075

5. Galactokinase (GALK), EC 2.7.1.6
   ATP + D-Galactose -> ADP + D-galactopyranose 1-phosphate + proton  (cytosol)
   MetaNetX MNXR32659

6. Galactose-1-Phosphate Uridylyltransferase (GALT), EC 2.7.7.10, 2.7.7.64
   D-galactopyranose 1-phosphate + proton + UTP <-> Diphosphate + UDP-D-galactose(2-)  (cytosol)
   Genes: SAG0164_RS13615
   Rhea 14212; KEGG R00502; MetaNetX MNXR100014

7. UDPglucose 4-Epimerase (UDPG4E), EC 5.1.3.2
   UDPglucose <-> UDP-D-galactose(2-)  (cytosol)
   Genes: WP_000279631.1 or SAG0164_RS14655
   KEGG R00291; MetaNetX MNXR105057

8. UDPglucose-Hexose-1-Phosphate Uridylyltransferase (UGLT), EC 2.7.7.12
   D-galactopyranose 1-phosphate + UDPglucose <-> D-Glucose 1-phosphate + UDP-D-galactose(2-)  (cytosol)
   KEGG R00955; MetaNetX MNXR105090

9. UTP-Glucose-1-Phosphate Uridylyltransferase (GALU), EC 2.7.7.9
   D-Glucose 1-phosphate + proton + UTP <-> Diphosphate + UDPglucose  (cytosol)
   Genes: SAG0164_RS19715 or galU
   MetaNetX MNXR69105

10. 1,4-Lactone hydroxyacylhydrolase (LHAH)
   1,4-Lactone + Water <-> 4-Hydroxyacid + proton  (cytosol)
   Genes: WP_000240200.1